Metabolism of xenobiotics by cytochrome P450 in Faecalitalea cylindroides T2-87
Subsystem of 717960.3 (emmamglass/PATHGENN), a genome-scale metabolic model of Faecalitalea cylindroides T2-87. It holds 21 reactions and 3 genes.
The model file names no subsystems; reactions are grouped by the subsystem or pathway that their identifiers have in BiGG, VMH, KEGG or MetaCyc, so a group may be only a fragment of its pathway.
Gene identifiers with a prefix, such as sar:SAR0971, appear to be sequence matches in KEGG and can belong to other species.

1. glutathione-S-transferase, EC 2.5.1.18
   GSH + 2,3-Epoxyaflatoxin B1 <-> Aflatoxin B1exo-8,9-epoxide-GSH  (cytosol)
   Genes: sar:SAR0971

2. 1,1-Dichloroethylene-Epoxide:Glutathione S-(Chloroepoxyethyl)Transferase [2-(S-Glutathionyl)Acetyl-Chloride-Forming], EC 2.5.1.18
   2,2-Dichlorooxirane + GSH <-> 2-(S-Glutathionyl)acetyl chloride + Cl- + H+  (cytosol)
   Genes: sar:SAR0971

3. Trichloroethene:Glutathione S-(1,2-Dichlorovinyl)Transferase, EC 2.5.1.18
   TCE + GSH <-> DCVG + H+ + Cl-  (cytosol)
   Genes: sar:SAR0971

4. 2-(S-Glutathionyl)Acetyl-Chloride:Glutathione 2-(S-Glutathionyl)Acetyltransferase, EC 2.5.1.18
   GSH + 2-(S-Glutathionyl)acetyl chloride <-> 2-(S-Glutathionyl)acetyl glutathione + H+ + Cl-  (cytosol)
   Genes: sar:SAR0971

5. Chloroacetyl-Chloride:Glutathione S-Chloroacetyltransferase, EC 2.5.1.18
   Chloroacetyl chloride + GSH <-> S-(2-Chloroacetyl)glutathione + H+ + Cl-  (cytosol)
   Genes: sar:SAR0971

6. 1-Nitro-5-Hydroxy-6-Glutathionyl-5,6-Dihydronaphthalene Glutathione-Lyase (Epoxide-Forming), EC 2.5.1.18
   1-Nitronaphthalene-5,6-oxide + GSH <-> 1-Nitro-5-hydroxy-6-glutathionyl-5,6-dihydronaphthalene  (cytosol)
   Genes: sar:SAR0971

7. 1-Nitro-7-Hydroxy-8-Glutathionyl-7,8-Dihydronaphthalene Glutathione-Lyase (Epoxide-Forming), EC 2.5.1.18
   1-Nitronaphthalene-7,8-oxide + GSH <-> 1-Nitro-7-hydroxy-8-glutathionyl-7,8-dihydronaphthalene  (cytosol)
   Genes: sar:SAR0971

8. 2,3-Dihydro-2-S-Glutathionyl-3-Hydroxy Bromobenzene Glutathione-Lyase (Epoxide-Forming), EC 2.5.1.18
   Bromobenzene-2,3-oxide + GSH <-> 2,3-Dihydro-2-S-glutathionyl-3-hydroxy bromobenzene  (cytosol)
   Genes: sar:SAR0971

9. 7,8-dihydro-7-hydroxy-8-S-glutathionyl-benzo[a]pyrene hydrolase, EC 2.5.1.18
   Benzo[a]pyrene-cis-7,8-dihydrodiol + GSH <-> 7,8-Dihydro-7-hydroxy-8-S-glutathionyl-benzo[a]pyrene + H2O  (cytosol)
   Genes: sar:SAR0971

10. (1S)-Hydroxy-(2S)-Glutathionyl-1,2-Dihydronaphthalene Glutathione-Lyase (Epoxide-Forming), EC 2.5.1.18
   (1S,2R)-Naphthalene epoxide + GSH <-> (1S)-Hydroxy-(2S)-glutathionyl-1,2-dihydronaphthalene  (cytosol)
   Genes: sar:SAR0971

11. S-(2,2-Dichloro-1-Hydroxy)Ethyl-Glutathione 2,2-Dichloroacetaldehyde-Lyase (Glutathione-Forming), EC 2.5.1.18
   2,2-Dichloroacetaldehyde + GSH <-> S-(2,2-Dichloro-1-hydroxy)ethyl glutathione  (cytosol)
   Genes: sar:SAR0971

12. 4,5-Dihydro-4-Hydroxy-5-S-Glutathionyl-Benzo[A]Pyrene Glutathione-Lyase (Epoxide-Forming), EC 2.5.1.18
   Benzo[a]pyrene-4,5-oxide + GSH <-> 4,5-Dihydro-4-hydroxy-5-S-glutathionyl-benzo[a]pyrene  (cytosol)
   Genes: sar:SAR0971

13. 2-Bromoacetaldehyde:Glutathione S-(Formylmethyl)Transferase, EC 2.5.1.18
   2-Bromoacetaldehyde + GSH <-> HBr + S-(Formylmethyl)glutathione + H+  (cytosol)
   Genes: sar:SAR0971

14. 1,2-Dibromoethane:Glutathione Ethylenetransferase, EC 2.5.1.18
   1,2-Dibromoethane + GSH <-> Glutathione episulfonium ion + H+ + 2 HBr  (cytosol)
   Genes: sar:SAR0971

15. (1R)-Glutathionyl-(2R)-Hydroxy-1,2-Dihydronaphthalene Glutathione-Lyase (Epoxide-Forming), EC 2.5.1.18
   GSH + (1S,2R)-Naphthalene epoxide <-> (1R)-Glutathionyl-(2R)-hydroxy-1,2-dihydronaphthalene  (cytosol)
   Genes: sar:SAR0971

16. 3,4-Dihydro-3-Hydroxy-4-S-Glutathionyl Bromobenzene Glutathione-Lyase (Epoxide-Forming), EC 2.5.1.18
   Bromobenzene-3,4-oxide + GSH <-> 3,4-Dihydro-3-hydroxy-4-S-glutathionyl bromobenzene  (cytosol)
   Genes: sar:SAR0971

17. 1-Nitro-5-Glutathionyl-6-Hydroxy-5,6-Dihydronaphthalene Glutathione-Lyase (Epoxide-Forming), EC 2.5.1.18
   GSH + 1-Nitronaphthalene-5,6-oxide <-> 1-Nitro-5-glutathionyl-6-hydroxy-5,6-dihydronaphthalene  (cytosol)
   Genes: sar:SAR0971

18. (1R)-Hydroxy-(2R)-Glutathionyl-1,2-Dihydronaphthalene Glutathione-Lyase (Epoxide-Forming), EC 2.5.1.18
   (1R,2S)-Naphthalene epoxide + GSH <-> (1R)-Hydroxy-(2R)-glutathionyl-1,2-dihydronaphthalene  (cytosol)
   Genes: sar:SAR0971

19. 1-Nitro-7-Glutathionyl-8-Hydroxy-7,8-Dihydronaphthalene Glutathione-Lyase (Epoxide-Forming), EC 2.5.1.18
   GSH + 1-Nitronaphthalene-7,8-oxide <-> 1-Nitro-7-glutathionyl-8-hydroxy-7,8-dihydronaphthalene  (cytosol)
   Genes: sar:SAR0971

20. Trichloroethanol:NAD+ oxidoreductase, EC 1.1.1.1
   Chloral hydrate + NADH + H+ <-> Trichloroethanol + H2O + NAD  (cytosol)
   Genes: eel:EUBELI_01490

21. 1,2-Dihydronaphthalene-1,2-diol dehydrogenase, EC 1.3.1.20
   1,2-Dihydronaphthalene-1,2-diol + NADP -> 1,2-Naphthalenediol + NADPH + H+  (cytosol)
   Genes: ppy:PPE_00921

Genes: sar:SAR0971, eel:EUBELI_01490, ppy:PPE_00921